EMBL GEMs Caulobacter crescentus NA1000: Cell Envelope Biosynthesis
Organism: Caulobacter crescentus NA1000
116 reactions and 50 genes.
The model file names no subsystems; reactions are grouped by the subsystem or pathway that their identifiers have in BiGG, VMH, KEGG or MetaCyc, so a group may be only a fragment of its pathway.

1. 3-oxoacyl-[acyl-carrier-protein] reductase (n-C4:0), EC 1.1.1.100
   Acetoacetyl-ACP + H+ + NADPH ⇌ (3R)-3-Hydroxyacyl-[acyl-carrier protein] + NADP+  (cytosol)
   Genes: CCNA_01345 or CCNA_01747 or CCNA_01885 or CCNA_02422 or CCNA_02738 or CCNA_03172

2. 3-hydroxyacyl-[acyl-carrier-protein] dehydratase (n-C4:0), EC 4.2.1.58
   (3R)-3-Hydroxyacyl-[acyl-carrier protein] → But-2-enoyl-[acyl-carrier protein] + H2O  (cytosol)
   Genes: CCNA_01989 or CCNA_03836

3. Enoyl-[acyl-carrier-protein] reductase (NADH) (n-C4:0), EC 2.3.1.-
   But-2-enoyl-[acyl-carrier protein] + H+ + NADH → Butyryl-ACP (n-C4:0ACP) + NAD+  (cytosol)
   Genes: CCNA_01641 or fabI

4. 3-oxoacyl-[acyl-carrier-protein] synthase (n-C6:0), EC 2.3.1.86
   Butyryl-ACP (n-C4:0ACP) + H+ + Malonyl-[acyl-carrier protein] → 3-Oxohexanoyl-[acyl-carrier protein] + Acyl carrier protein + CO2  (cytosol)
   Genes: CCNA_01432 or CCNA_01509 or CCNA_01750 or CCNA_03835

5. 3-oxoacyl-[acyl-carrier-protein] reductase (n-C6:0), EC 2.3.1.86
   3-Oxohexanoyl-[acyl-carrier protein] + H+ + NADPH ⇌ (R)-3-Hydroxyhexanoyl-[acyl-carrier protein] + NADP+  (cytosol)
   Genes: CCNA_01345 or CCNA_01747 or CCNA_01885 or CCNA_02422 or CCNA_02738 or CCNA_03172

6. 3-hydroxyacyl-[acyl-carrier-protein] dehydratase (n-C6:0), EC 4.2.1.59
   (R)-3-Hydroxyhexanoyl-[acyl-carrier protein] → H2O + Trans-Hex-2-enoyl-[acyl-carrier protein]  (cytosol)
   Genes: CCNA_01989 or CCNA_03836

7. Enoyl-[acyl-carrier-protein] reductase (NADH) (n-C6:0), EC 2.3.1.-
   H+ + NADH + Trans-Hex-2-enoyl-[acyl-carrier protein] → Hexanoyl-ACP (n-C6:0ACP) + NAD+  (cytosol)
   Genes: CCNA_01641 or fabI

8. 3-oxoacyl-[acyl-carrier-protein] synthase (n-C8:0), EC 2.3.1.86
   H+ + Hexanoyl-ACP (n-C6:0ACP) + Malonyl-[acyl-carrier protein] → 3-Oxooctanoyl-[acyl-carrier protein] + Acyl carrier protein + CO2  (cytosol)
   Genes: CCNA_01432 or CCNA_01509 or CCNA_01750 or CCNA_03835

9. 3-oxoacyl-[acyl-carrier-protein] reductase (n-C8:0), EC 2.3.1.86
   3-Oxooctanoyl-[acyl-carrier protein] + H+ + NADPH ⇌ (R)-3-Hydroxyoctanoyl-[acyl-carrier protein] + NADP+  (cytosol)
   Genes: CCNA_01345 or CCNA_01747 or CCNA_01885 or CCNA_02422 or CCNA_02738 or CCNA_03172

10. 3-hydroxyacyl-[acyl-carrier-protein] dehydratase (n-C8:0), EC 4.2.1.59
   (R)-3-Hydroxyoctanoyl-[acyl-carrier protein] → H2O + Trans-Oct-2-enoyl-[acyl-carrier protein]  (cytosol)
   Genes: CCNA_01989 or CCNA_03836

11. Enoyl-[acyl-carrier-protein] reductase (NADH) (n-C8:0), EC 2.3.1.-
   H+ + NADH + Trans-Oct-2-enoyl-[acyl-carrier protein] → NAD+ + Octanoyl-ACP (n-C8:0ACP)  (cytosol)
   Genes: CCNA_01641 or fabI

12. 3-oxoacyl-[acyl-carrier-protein] synthase (n-C10:0), EC 2.3.1.86
   H+ + Malonyl-[acyl-carrier protein] + Octanoyl-ACP (n-C8:0ACP) → 3-Oxodecanoyl-[acyl-carrier protein] + Acyl carrier protein + CO2  (cytosol)
   Genes: CCNA_01432 or CCNA_01509 or CCNA_01750 or CCNA_03835

13. 3-oxoacyl-[acyl-carrier-protein] reductase (n-C10:0), EC 2.3.1.86
   3-Oxodecanoyl-[acyl-carrier protein] + H+ + NADPH ⇌ (R)-3-Hydroxydecanoyl-[acyl-carrier protein] + NADP+  (cytosol)
   Genes: CCNA_01345 or CCNA_01747 or CCNA_01885 or CCNA_02422 or CCNA_02738 or CCNA_03172

14. 3-hydroxyacyl-[acyl-carrier-protein] dehydratase (n-C10:0), EC 4.2.1.59
   (R)-3-Hydroxydecanoyl-[acyl-carrier protein] → H2O + Trans-Dec-2-enoyl-[acyl-carrier protein]  (cytosol)
   Genes: CCNA_01989 or CCNA_03836

15. Enoyl-[acyl-carrier-protein] reductase (NADH) (n-C10:0), EC 2.3.1.-
   H+ + NADH + Trans-Dec-2-enoyl-[acyl-carrier protein] → Decanoyl-ACP (n-C10:0ACP) + NAD+  (cytosol)
   Genes: CCNA_01641 or fabI

16. 3-oxoacyl-[acyl-carrier-protein] synthase (n-C12:0), EC 2.3.1.86
   Decanoyl-ACP (n-C10:0ACP) + H+ + Malonyl-[acyl-carrier protein] → 3-Oxododecanoyl-[acyl-carrier protein] + Acyl carrier protein + CO2  (cytosol)
   Genes: CCNA_01432 or CCNA_01509 or CCNA_01750 or CCNA_03835

17. 3-oxoacyl-[acyl-carrier-protein] reductase (n-C12:0), EC 2.3.1.86
   3-Oxododecanoyl-[acyl-carrier protein] + H+ + NADPH ⇌ (R)-3-Hydroxydodecanoyl-[acyl-carrier protein] + NADP+  (cytosol)
   Genes: CCNA_01345 or CCNA_01747 or CCNA_01885 or CCNA_02422 or CCNA_02738 or CCNA_03172

18. 3-hydroxyacyl-[acyl-carrier-protein] dehydratase (n-C12:0), EC 4.2.1.59
   (R)-3-Hydroxydodecanoyl-[acyl-carrier protein] → H2O + Trans-Dodec-2-enoyl-[acyl-carrier protein]  (cytosol)
   Genes: CCNA_01989 or CCNA_03836

19. Enoyl-[acyl-carrier-protein] reductase (NADH) (n-C12:0), EC 2.3.1.-
   H+ + NADH + Trans-Dodec-2-enoyl-[acyl-carrier protein] → Dodecanoyl-ACP (n-C12:0ACP) + NAD+  (cytosol)
   Genes: CCNA_01641 or fabI

20. 3-oxoacyl-[acyl-carrier-protein] synthase (n-C14:0), EC 2.3.1.86
   Dodecanoyl-ACP (n-C12:0ACP) + H+ + Malonyl-[acyl-carrier protein] → 3-Oxotetradecanoyl-[acyl-carrier protein] + Acyl carrier protein + CO2  (cytosol)
   Genes: CCNA_01432 or CCNA_01509 or CCNA_01750 or CCNA_03835

21. 3-oxoacyl-[acyl-carrier-protein] reductase (n-C14:0), EC 2.3.1.86
   3-Oxotetradecanoyl-[acyl-carrier protein] + H+ + NADPH ⇌ (R)-3-Hydroxytetradecanoyl-[acyl-carrier protein] + NADP+  (cytosol)
   Genes: CCNA_01345 or CCNA_01747 or CCNA_01885 or CCNA_02422 or CCNA_02738 or CCNA_03172

22. 3-hydroxyacyl-[acyl-carrier-protein] dehydratase (n-C14:0), EC 4.2.1.59
   (R)-3-Hydroxytetradecanoyl-[acyl-carrier protein] → H2O + Trans-Tetradec-2-enoyl-[acyl-carrier protein]  (cytosol)
   Genes: CCNA_01989 or CCNA_03836

23. Enoyl-[acyl-carrier-protein] reductase (NADH) (n-C14:0), EC 2.3.1.-
   H+ + NADH + Trans-Tetradec-2-enoyl-[acyl-carrier protein] → Myristoyl-ACP (n-C14:0ACP) + NAD+  (cytosol)
   Genes: CCNA_01641 or fabI

24. 3-oxoacyl-[acyl-carrier-protein] synthase (n-C16:0), EC 2.3.1.86
   H+ + Malonyl-[acyl-carrier protein] + Myristoyl-ACP (n-C14:0ACP) → 3-Oxohexadecanoyl-[acyl-carrier protein] + Acyl carrier protein + CO2  (cytosol)
   Genes: CCNA_01432 or CCNA_01509 or CCNA_01750 or CCNA_03835

25. 3-oxoacyl-[acyl-carrier-protein] reductase (n-C16:0), EC 2.3.1.86
   3-Oxohexadecanoyl-[acyl-carrier protein] + H+ + NADPH ⇌ R-3-hydroxypalmitoyl-[acyl-carrier protein] + NADP+  (cytosol)
   Genes: CCNA_01345 or CCNA_01747 or CCNA_01885 or CCNA_02422 or CCNA_02738 or CCNA_03172

26. 3-hydroxyacyl-[acyl-carrier-protein] dehydratase (n-C16:0), EC 4.2.1.59
   R-3-hydroxypalmitoyl-[acyl-carrier protein] → H2O + Trans-Hexadec-2-enoyl-[acyl-carrier protein]  (cytosol)
   Genes: CCNA_01989 or CCNA_03836

27. Enoyl-[acyl-carrier-protein] reductase (NADH) (n-C16:0), EC 1.3.1.9
   H+ + NADH + Trans-Hexadec-2-enoyl-[acyl-carrier protein] → NAD+ + Palmitoyl-ACP (n-C16:0ACP)  (cytosol)
   Genes: CCNA_01641 or fabI

28. 3-oxoacyl-[acyl-carrier-protein] synthase (n-C18:0), EC 2.3.1.41
   H+ + Malonyl-[acyl-carrier protein] + Palmitoyl-ACP (n-C16:0ACP) → 3-Oxooctadecanoyl-[acyl-carrier protein] + Acyl carrier protein + CO2  (cytosol)
   Genes: CCNA_01432 or CCNA_01509 or CCNA_01750 or CCNA_03835

29. 3-oxoacyl-[acyl-carrier-protein] reductase (n-C18:0), EC 1.1.1.100
   3-Oxooctadecanoyl-[acyl-carrier protein] + H+ + NADPH ⇌ (R)-3-Hydroxyoctadecanoyl-[acyl-carrier protein] + NADP+  (cytosol)
   Genes: CCNA_01345 or CCNA_01747 or CCNA_01885 or CCNA_02422 or CCNA_02738 or CCNA_03172

30. 3-hydroxyacyl-[acyl-carrier-protein] dehydratase (n-C18:0), EC 4.2.1.61
   (R)-3-Hydroxyoctadecanoyl-[acyl-carrier protein] → H2O + Trans-octadec-2-enoyl-[acyl-carrier protein]  (cytosol)
   Genes: CCNA_01989 or CCNA_03836

31. Enoyl-[acyl-carrier-protein] reductase (NADH) (n-C18:0), EC 1.3.1.9
   H+ + NADH + Trans-octadec-2-enoyl-[acyl-carrier protein] → NAD+ + Octadecanoyl-ACP (n-C18:0ACP)  (cytosol)
   Genes: CCNA_01641 or fabI

32. Enoyl-[acyl-carrier-protein] reductase (NADPH) (n-C18:0), EC 1.3.1.10
   H+ + NADPH + Trans-octadec-2-enoyl-[acyl-carrier protein] → NADP+ + Octadecanoyl-ACP (n-C18:0ACP)  (cytosol)
   Genes: fabI

33. Acyl-[acyl-carrier-protein] synthetase (n-C14:0), EC 6.2.1.20
   Acyl carrier protein + ATP + Tetradecanoate (n-C14:0) → AMP + Myristoyl-ACP (n-C14:0ACP) + Diphosphate  (cytosol)
   Genes: CCNA_01807 or (CCNA_01749 and CCNA_01807)

34. Acyl-[acyl-carrier-protein] synthetase  (n-C14:1), EC 6.2.1.20
   Acyl carrier protein + ATP + Tetradecenoate (n-C14:1) → AMP + Diphosphate + Cis-tetradec-7-enoyl-[acyl-carrier protein] (n-C14:1)  (cytosol)
   Genes: CCNA_01807 or (CCNA_01749 and CCNA_01807)

35. 3-oxoacyl-[acyl-carrier-protein] synthase (n-C16:1), EC 2.3.1.41
   H+ + Malonyl-[acyl-carrier protein] + Cis-tetradec-7-enoyl-[acyl-carrier protein] (n-C14:1) → 3-oxo-cis-palm-9-eoyl-[acyl-carrier protein] + Acyl carrier protein + CO2  (cytosol)
   Genes: CCNA_01432 or CCNA_01509 or CCNA_01750 or CCNA_03835

36. 3-oxoacyl-[acyl-carrier-protein] reductase (n-C16:1), EC 1.1.1.100
   3-oxo-cis-palm-9-eoyl-[acyl-carrier protein] + H+ + NADPH → (R)-3-hydroxy-cis-palm-9-eoyl-[acyl-carrier protein] + NADP+  (cytosol)
   Genes: CCNA_01345 or CCNA_01747 or CCNA_01885 or CCNA_02422 or CCNA_02738 or CCNA_03172

37. 3-hydroxyacyl-[acyl-carrier-protein] dehydratase (n-C16:1), EC 4.2.1.61
   (R)-3-hydroxy-cis-palm-9-eoyl-[acyl-carrier protein] → H2O + Trans-3-cis-9-palmitoleoyl-[acyl-carrier protein]  (cytosol)
   Genes: CCNA_01989 or CCNA_03836

38. Enoyl-[acyl-carrier-protein] reductase (NADH) (n-C16:1), EC 1.3.1.9
   H+ + NADH + Trans-3-cis-9-palmitoleoyl-[acyl-carrier protein] → Cis-hexadec-9-enoyl-[acyl-carrier protein] (n-C16:1) + NAD+  (cytosol)
   Genes: CCNA_01641 or fabI

39. 3-oxoacyl-[acyl-carrier-protein] synthase (n-C18:1), EC 2.3.1.179
   H+ + Cis-hexadec-9-enoyl-[acyl-carrier protein] (n-C16:1) + Malonyl-[acyl-carrier protein] → 3-oxo-cis-vacc-11-enoyl-[acyl-carrier protein] + Acyl carrier protein + CO2  (cytosol)
   Genes: CCNA_01432 or CCNA_01509 or CCNA_01750 or CCNA_03835

40. 3-oxoacyl-[acyl-carrier-protein] reductase (n-C18:1), EC 1.1.1.100
   3-oxo-cis-vacc-11-enoyl-[acyl-carrier protein] + H+ + NADPH → (R)-3-hydroxy-cis-vacc-11-enoyl-[acyl-carrier protein] + NADP+  (cytosol)
   Genes: CCNA_01345 or CCNA_01747 or CCNA_01885 or CCNA_02422 or CCNA_02738 or CCNA_03172

41. 3-hydroxyacyl-[acyl-carrier-protein] dehydratase (n-C18:1), EC 4.2.1.61
   (R)-3-hydroxy-cis-vacc-11-enoyl-[acyl-carrier protein] → H2O + Trans-3-cis-11-vacceoyl-[acyl-carrier protein]  (cytosol)
   Genes: CCNA_01989 or CCNA_03836

42. Enoyl-[acyl-carrier-protein] reductase (NADH) (n-C18:1), EC 1.3.1.9
   H+ + NADH + Trans-3-cis-11-vacceoyl-[acyl-carrier protein] → NAD+ + Cis-octadec-11-enoyl-[acyl-carrier protein] (n-C18:1)  (cytosol)
   Genes: CCNA_01641 or fabI

43. Enoyl-[acyl-carrier-protein] reductase (NADPH) (n-C18:1), EC 1.3.1.10
   H+ + NADPH + Trans-3-cis-11-vacceoyl-[acyl-carrier protein] → NADP+ + Cis-octadec-11-enoyl-[acyl-carrier protein] (n-C18:1)  (cytosol)
   Genes: fabI

44. Acyl-[acyl-carrier-protein] synthetase  (n-C16:0), EC 6.2.1.20
   Acyl carrier protein + ATP + Hexadecanoate (n-C16:0) → AMP + Palmitoyl-ACP (n-C16:0ACP) + Diphosphate  (cytosol)
   Genes: CCNA_01807 or (CCNA_01749 and CCNA_01807)

45. Acyl-[acyl-carrier-protein] synthetase  (n-C16:1)
   Acyl carrier protein + ATP + Hexadecenoate (n-C16:1) → AMP + Cis-hexadec-9-enoyl-[acyl-carrier protein] (n-C16:1) + Diphosphate  (cytosol)
   Genes: CCNA_01807 or (CCNA_01749 and CCNA_01807)

46. Acyl-[acyl-carrier-protein] synthetase  (n-C18:1)
   Acyl carrier protein + ATP + Octadecenoate (n-C18:1) → AMP + Cis-octadec-11-enoyl-[acyl-carrier protein] (n-C18:1) + Diphosphate  (cytosol)
   Genes: CCNA_01807 or (CCNA_01749 and CCNA_01807)

47. Acyl-[acyl-carrier-protein] synthetase  (n-C18:0), EC 6.2.1.20
   Acyl carrier protein + ATP + Octadecanoate (n-C18:0) → AMP + Octadecanoyl-ACP (n-C18:0ACP) + Diphosphate  (cytosol)
   Genes: CCNA_01749 and CCNA_01807

48. Acyl-[acyl-carrier-protein] synthetase  (n-C12:0), EC 6.2.1.
   Acyl carrier protein + ATP + Dodecanoate (n-C12:0) → AMP + Dodecanoyl-ACP (n-C12:0ACP) + Diphosphate  (cytosol)
   Genes: CCNA_01749 and CCNA_01807

49. Acyl-[acyl-carrier-protein] synthetase  (n-C10:0), EC 6.2.1.20
   Acyl carrier protein + ATP + Decanoate (n-C10:0) → AMP + Decanoyl-ACP (n-C10:0ACP) + Diphosphate  (cytosol)
   Genes: CCNA_01749 and CCNA_01807

50. Acyl-[acyl-carrier-protein] synthetase  (n-C8:0), EC 6.2.1.
   Acyl carrier protein + ATP + Octanoate (n-C8:0) → AMP + Octanoyl-ACP (n-C8:0ACP) + Diphosphate  (cytosol)
   Genes: CCNA_01749 and CCNA_01807

51. Enoyl-[acyl-carrier-protein] reductase (NADPH) (n-C16:1), EC 1.3.1.10
   H+ + NADPH + Trans-3-cis-9-palmitoleoyl-[acyl-carrier protein] → Cis-hexadec-9-enoyl-[acyl-carrier protein] (n-C16:1) + NADP+  (cytosol)
   Genes: fabI

52. Enoyl-[acyl-carrier-protein] reductase (NADPH) (n-C16:0), EC 1.3.1.10
   H+ + NADPH + Trans-Hexadec-2-enoyl-[acyl-carrier protein] → NADP+ + Palmitoyl-ACP (n-C16:0ACP)  (cytosol)
   Genes: fabI

53. Enoyl-[acyl-carrier-protein] reductase (NADPH) (n-C14:0), EC 2.3.1.86
   H+ + NADPH + Trans-Tetradec-2-enoyl-[acyl-carrier protein] → Myristoyl-ACP (n-C14:0ACP) + NADP+  (cytosol)
   Genes: fabI

54. Enoyl-[acyl-carrier-protein] reductase (NADPH) (n-C12:0), EC 2.3.1.86
   H+ + NADPH + Trans-Dodec-2-enoyl-[acyl-carrier protein] → Dodecanoyl-ACP (n-C12:0ACP) + NADP+  (cytosol)
   Genes: fabI

55. Enoyl-[acyl-carrier-protein] reductase (NADPH) (n-C10:0), EC 2.3.1.86
   H+ + NADPH + Trans-Dec-2-enoyl-[acyl-carrier protein] → Decanoyl-ACP (n-C10:0ACP) + NADP+  (cytosol)
   Genes: fabI

56. Trans-2-decenoyl-ACP isomerase
   Trans-Dec-2-enoyl-[acyl-carrier protein] ⇌ Cis-dec-3-enoyl-[acyl-carrier protein] (n-C10:1)  (cytosol)
   Genes: CCNA_01989 or CCNA_03836

57. 3-oxoacyl-[acyl-carrier-protein] synthase (n-C12:1), EC 2.3.1.41
   Cis-dec-3-enoyl-[acyl-carrier protein] (n-C10:1) + H+ + Malonyl-[acyl-carrier protein] → 3-oxo-cis-dodec-5-enoyl-[acyl-carrier protein] + Acyl carrier protein + CO2  (cytosol)
   Genes: CCNA_01432 or CCNA_01509 or CCNA_01750 or CCNA_03835

58. 3-oxoacyl-[acyl-carrier-protein] reductase (n-C12:1), EC 1.1.1.100
   3-oxo-cis-dodec-5-enoyl-[acyl-carrier protein] + H+ + NADPH → (R)-3-hydroxy-cis-dodec-5-enoyl-[acyl-carrier protein] + NADP+  (cytosol)
   Genes: CCNA_01345 or CCNA_01747 or CCNA_01885 or CCNA_02422 or CCNA_02738 or CCNA_03172

59. 3-hydroxyacyl-[acyl-carrier-protein] dehydratase (n-C12:1), EC 4.2.1.61
   (R)-3-hydroxy-cis-dodec-5-enoyl-[acyl-carrier protein] → H2O + Trans-3-cis-5-dodecenoyl-[acyl-carrier protein]  (cytosol)
   Genes: CCNA_01989 or CCNA_03836

60. Enoyl-[acyl-carrier-protein] reductase (NADH) (n-C12:1), EC 1.3.1.9
   H+ + NADH + Trans-3-cis-5-dodecenoyl-[acyl-carrier protein] → Cis-dodec-5-enoyl-[acyl-carrier protein] (n-C12:1) + NAD+  (cytosol)
   Genes: CCNA_01641 or fabI

61. 3-oxoacyl-[acyl-carrier-protein] synthase (n-C14:1), EC 2.3.1.41
   Cis-dodec-5-enoyl-[acyl-carrier protein] (n-C12:1) + H+ + Malonyl-[acyl-carrier protein] → 3-oxo-cis-myristol-7-eoyl-[acyl-carrier protein] + Acyl carrier protein + CO2  (cytosol)
   Genes: CCNA_01432 or CCNA_01509 or CCNA_01750 or CCNA_03835

62. 3-oxoacyl-[acyl-carrier-protein] reductase (n-C14:1), EC 1.1.1.100
   3-oxo-cis-myristol-7-eoyl-[acyl-carrier protein] + H+ + NADPH → (R)-3-hydroxy-cis-myristol-7-eoyl-[acyl-carrier protein] + NADP+  (cytosol)
   Genes: CCNA_01345 or CCNA_01747 or CCNA_01885 or CCNA_02422 or CCNA_02738 or CCNA_03172

63. 3-hydroxyacyl-[acyl-carrier-protein] dehydratase (n-C14:1), EC 4.2.1.61
   (R)-3-hydroxy-cis-myristol-7-eoyl-[acyl-carrier protein] → H2O + Trans-3-cis-7-myristoleoyl-[acyl-carrier protein]  (cytosol)
   Genes: CCNA_01989 or CCNA_03836

64. Enoyl-[acyl-carrier-protein] reductase (NADH) (n-C14:1), EC 1.3.1.9
   H+ + NADH + Trans-3-cis-7-myristoleoyl-[acyl-carrier protein] → NAD+ + Cis-tetradec-7-enoyl-[acyl-carrier protein] (n-C14:1)  (cytosol)
   Genes: CCNA_01641 or fabI

65. Enoyl-[acyl-carrier-protein] reductase (NADPH) (n-C14:1), EC 1.3.1.10
   H+ + NADPH + Trans-3-cis-7-myristoleoyl-[acyl-carrier protein] → NADP+ + Cis-tetradec-7-enoyl-[acyl-carrier protein] (n-C14:1)  (cytosol)
   Genes: fabI

66. Enoyl-[acyl-carrier-protein] reductase (NADPH) (n-C12:1), EC 1.3.1.10
   H+ + NADPH + Trans-3-cis-5-dodecenoyl-[acyl-carrier protein] → Cis-dodec-5-enoyl-[acyl-carrier protein] (n-C12:1) + NADP+  (cytosol)
   Genes: fabI

67. Enoyl-[acyl-carrier-protein] reductase (NADPH) (n-C8:0), EC 2.3.1.86
   H+ + NADPH + Trans-Oct-2-enoyl-[acyl-carrier protein] → NADP+ + Octanoyl-ACP (n-C8:0ACP)  (cytosol)
   Genes: fabI

68. Enoyl-[acyl-carrier-protein] reductase (NADPH) (n-C6:0), EC 2.3.1.86
   H+ + NADPH + Trans-Hex-2-enoyl-[acyl-carrier protein] → Hexanoyl-ACP (n-C6:0ACP) + NADP+  (cytosol)
   Genes: fabI

69. Enoyl-[acyl-carrier-protein] reductase (NADPH) (n-C4:0), EC 2.3.1.86
   But-2-enoyl-[acyl-carrier protein] + H+ + NADPH → Butyryl-ACP (n-C4:0ACP) + NADP+  (cytosol)
   Genes: fabI

70. D-alanine-D-alanine ligase (reversible), EC 6.3.2.4
   2 D-Alanine + ATP ⇌ ADP + D-Alanyl-D-alanine + H+ + Phosphate  (cytosol)
   Genes: CCNA_02626

71. UDP-N-acetylmuramoyl-L-alanyl-D-glutamyl-meso-2,6-diaminopimeloyl-D-alanyl-D-alanine synthetase, EC 6.3.2.10
   D-Alanyl-D-alanine + ATP + UDP-N-acetylmuramoyl-L-alanyl-D-gamma-glutamyl-meso-2,6-diaminopimelate → ADP + H+ + Phosphate + UDP-N-acetylmuramoyl-L-alanyl-D-glutamyl-meso-2,6-diaminopimeloyl-D-alanyl-D-alanine  (cytosol)
   Genes: CCNA_02641

72. Phospho-N-acetylmuramoyl-pentapeptide-transferase (meso-2,6-diaminopimelate), EC 2.7.8.13
   Undecaprenyl phosphate + UDP-N-acetylmuramoyl-L-alanyl-D-glutamyl-meso-2,6-diaminopimeloyl-D-alanyl-D-alanine → Undecaprenyl-diphospho-N-acetylmuramoyl-L-alanyl-D-glutamyl-meso-2,6-diaminopimeloyl-D-alanyl-D-alanine + UMP  (cytosol)
   Genes: CCNA_02640

73. UDP-N-acetylglucosamine-N-acetylmuramyl-(pentapeptide)pyrophosphoryl-undecaprenol N-acetylglucosamine transferase, EC 2.4.1.227
   UDP-N-acetyl-D-glucosamine + Undecaprenyl-diphospho-N-acetylmuramoyl-L-alanyl-D-glutamyl-meso-2,6-diaminopimeloyl-D-alanyl-D-alanine → H+ + Undecaprenyl-diphospho-N-acetylmuramoyl-(N-acetylglucosamine)-L-ala-D-glu-meso-2,6-diaminopimeloyl-D-ala-D-ala + UDP  (cytosol)
   Genes: murG

74. Fatty-acid-CoA ligase (decanoate transport via vectoral Co-A coupling)
   ATP [cytosol] + CoA [cytosol] + Decanoate (n-C10:0) [periplasm] + H+ [periplasm] → AMP [cytosol] + Decanoyl-CoA (n-C10:0CoA) [cytosol] + H+ [cytosol] + Diphosphate [cytosol]
   Genes: CCNA_00192 or CCNA_01017

75. Fatty-acid-CoA thioesterase (decanoate), EC 3.1.2.2
   Decanoyl-CoA (n-C10:0CoA) + H2O → CoA + Decanoate (n-C10:0) + H+  (cytosol)
   Genes: CCNA_03764

76. Fatty-acid-CoA ligase (dodecanoate transport via vectoral Co-A coupling)
   ATP [cytosol] + CoA [cytosol] + Dodecanoate (n-C12:0) [periplasm] + H+ [periplasm] → AMP [cytosol] + Dodecanoyl-CoA (n-C12:0CoA) [cytosol] + H+ [cytosol] + Diphosphate [cytosol]
   Genes: CCNA_00192 or CCNA_01017

77. Fatty-acid-CoA thioesterase (dodecanoate), EC 3.1.2.2
   Dodecanoyl-CoA (n-C12:0CoA) + H2O → CoA + Dodecanoate (n-C12:0) + H+  (cytosol)
   Genes: CCNA_03764

78. Fatty-acid-CoA ligase (tetradecanoate transport via vectoral Co-A coupling)
   ATP [cytosol] + CoA [cytosol] + H+ [periplasm] + Tetradecanoate (n-C14:0) [periplasm] → AMP [cytosol] + H+ [cytosol] + Diphosphate [cytosol] + Tetradecanoyl-CoA (n-C14:0CoA) [cytosol]
   Genes: CCNA_00192 or CCNA_01017

79. Fatty-acid-CoA thioesterase (tetradecanoate), EC 3.1.2.2
   H2O + Tetradecanoyl-CoA (n-C14:0CoA) → CoA + H+ + Tetradecanoate (n-C14:0)  (cytosol)
   Genes: CCNA_00190 or CCNA_03764

80. Fatty-acid-CoA ligase (tetradecenoate transport via vectoral Co-A coupling)
   ATP [cytosol] + CoA [cytosol] + H+ [periplasm] + Tetradecenoate (n-C14:1) [periplasm] → AMP [cytosol] + H+ [cytosol] + Diphosphate [cytosol] + Tetradecenoyl-CoA (n-C14:1CoA) [cytosol]
   Genes: CCNA_00192 or CCNA_01017

81. Fatty-acid-CoA thioesterase (tetradecenoate)
   H2O + Tetradecenoyl-CoA (n-C14:1CoA) → CoA + H+ + Tetradecenoate (n-C14:1)  (cytosol)
   Genes: CCNA_03764

82. Fatty-acid-CoA ligase (hexadecanoate transport via vectoral Co-A coupling)
   ATP [cytosol] + CoA [cytosol] + H+ [periplasm] + Hexadecanoate (n-C16:0) [periplasm] → AMP [cytosol] + H+ [cytosol] + Palmitoyl-CoA (n-C16:0CoA) [cytosol] + Diphosphate [cytosol]
   Genes: CCNA_00192 or CCNA_01017

83. Fatty-acid-CoA thioesterase (hexadecanoate), EC 3.1.2.22
   H2O + Palmitoyl-CoA (n-C16:0CoA) → CoA + H+ + Hexadecanoate (n-C16:0)  (cytosol)
   Genes: CCNA_00190 or CCNA_03764

84. Fatty-acid-CoA ligase (hexadecenoate transport via vectoral Co-A coupling)
   ATP [cytosol] + CoA [cytosol] + H+ [periplasm] + Hexadecenoate (n-C16:1) [periplasm] → AMP [cytosol] + H+ [cytosol] + Hexadecenoyl-CoA (n-C16:1CoA) [cytosol] + Diphosphate [cytosol]
   Genes: CCNA_00192 or CCNA_01017

85. Fatty-acid-CoA thioesterase (hexadecenoate)
   H2O + Hexadecenoyl-CoA (n-C16:1CoA) → CoA + H+ + Hexadecenoate (n-C16:1)  (cytosol)
   Genes: CCNA_00190 or CCNA_03764

86. Fatty-acid-CoA ligase (octadecanoate transport via vectoral Co-A coupling)
   ATP [cytosol] + CoA [cytosol] + H+ [periplasm] + Octadecanoate (n-C18:0) [periplasm] → AMP [cytosol] + H+ [cytosol] + Diphosphate [cytosol] + Stearoyl-CoA (n-C18:0CoA) [cytosol]
   Genes: CCNA_00192 or CCNA_01017

87. Fatty-acid-CoA thioesterase (octadecanoate), EC 3.1.2.2
   H2O + Stearoyl-CoA (n-C18:0CoA) → CoA + H+ + Octadecanoate (n-C18:0)  (cytosol)
   Genes: CCNA_03764

88. Fatty-acid-CoA ligase (octadecenoate transport via vectoral Co-A coupling)
   ATP [cytosol] + CoA [cytosol] + H+ [periplasm] + Octadecenoate (n-C18:1) [periplasm] → AMP [cytosol] + H+ [cytosol] + Octadecenoyl-CoA (n-C18:1CoA) [cytosol] + Diphosphate [cytosol]
   Genes: CCNA_00192 or CCNA_01017

89. Fatty-acid-CoA thioesterase (octadecenoate)
   H2O + Octadecenoyl-CoA (n-C18:1CoA) → CoA + H+ + Octadecenoate (n-C18:1)  (cytosol)
   Genes: CCNA_03764

90. Fatty-acid-CoA ligase (hexanoate transport via vectoral Co-A coupling)
   ATP [cytosol] + CoA [cytosol] + H+ [periplasm] + Hexanoate (n-C6:0) [periplasm] → AMP [cytosol] + H+ [cytosol] + Hexanoyl-CoA (n-C6:0CoA) [cytosol] + Diphosphate [cytosol]
   Genes: CCNA_00192 or CCNA_01017

91. Fatty-acid-CoA thioesterase (hexanoate)
   H2O + Hexanoyl-CoA (n-C6:0CoA) → CoA + H+ + Hexanoate (n-C6:0)  (cytosol)
   Genes: CCNA_03764

92. Fatty-acid-CoA ligase (octanoate transport via vectoral Co-A coupling)
   ATP [cytosol] + CoA [cytosol] + H+ [periplasm] + Octanoate (n-C8:0) [periplasm] → AMP [cytosol] + H+ [cytosol] + Octanoyl-CoA (n-C8:0CoA) [cytosol] + Diphosphate [cytosol]
   Genes: CCNA_00192 or CCNA_01017

93. Fatty-acid-CoA thioesterase (octanoate)
   H2O + Octanoyl-CoA (n-C8:0CoA) → CoA + H+ + Octanoate (n-C8:0)  (cytosol)
   Genes: CCNA_03764

94. Glucosamine-1-phosphate N-acetyltransferase, EC 2.3.1.157
   Acetyl-CoA + D-Glucosamine 1-phosphate → N-Acetyl-D-glucosamine 1-phosphate + CoA + H+  (cytosol)
   Genes: CCNA_01210 or CCNA_02389 or murU

95. UDP-N-acetylglucosamine diphosphorylase, EC 2.7.7.23
   N-Acetyl-D-glucosamine 1-phosphate + H+ + UTP → Diphosphate + UDP-N-acetyl-D-glucosamine  (cytosol)
   Genes: CCNA_01210 or CCNA_02389 or murU

96. UDP-N-acetylglucosamine 1-carboxyvinyltransferase, EC 2.5.1.7
   Phosphoenolpyruvate + UDP-N-acetyl-D-glucosamine → Phosphate + UDP-N-acetyl-3-O-(1-carboxyvinyl)-D-glucosamine  (cytosol)
   Genes: CCNA_02435

97. UDP-N-acetylenolpyruvoylglucosamine reductase, EC 1.3.1.98
   H+ + NADPH + UDP-N-acetyl-3-O-(1-carboxyvinyl)-D-glucosamine → NADP+ + UDP-N-acetylmuramate  (cytosol)
   Genes: CCNA_02628

98. UDP-N-acetylmuramoyl-L-alanine synthetase, EC 6.3.2.8
   L-Alanine + ATP + UDP-N-acetylmuramate → ADP + H+ + Phosphate + UDP-N-acetylmuramoyl-L-alanine  (cytosol)
   Genes: CCNA_02629

99. UDP-N-acetylmuramoyl-L-alanyl-D-glutamate synthetase, EC 6.3.2.9
   ATP + D-Glutamate + UDP-N-acetylmuramoyl-L-alanine → ADP + H+ + Phosphate + UDP-N-acetylmuramoyl-L-alanyl-D-glutamate  (cytosol)
   Genes: murD

100. UDP-N-acetylmuramoyl-L-alanyl-D-glutamyl-meso-2,6-diaminopimelate synthetase, EC 6.3.2.13
   Meso-2,6-Diaminoheptanedioate + ATP + UDP-N-acetylmuramoyl-L-alanyl-D-glutamate → ADP + H+ + Phosphate + UDP-N-acetylmuramoyl-L-alanyl-D-gamma-glutamyl-meso-2,6-diaminopimelate  (cytosol)
   Genes: CCNA_02642

101. UTP-glucose-1-phosphate uridylyltransferase (irreversible), EC 2.7.7.9
   D-Glucose 1-phosphate + H+ + UTP → Diphosphate + UDPglucose  (cytosol)
   Genes: CCNA_03752

102. UDPglucose 6-dehydrogenase, EC 1.1.1.22
   H2O + 2 NAD+ + UDPglucose → 3 H+ + 2 NADH + UDP-D-glucuronate  (cytosol)
   Genes: CCNA_02464 or CCNA_03921

103. Glutamine-fructose-6-phosphate transaminase, EC 2.6.1.16
   D-Fructose 6-phosphate + L-Glutamine → D-Glucosamine 6-phosphate + L-Glutamate  (cytosol)
   Genes: glmS or CCNA_00453 or CCNA_00569

104. Phosphoglucosamine mutase, EC 5.4.2.10
   D-Glucosamine 1-phosphate ⇌ D-Glucosamine 6-phosphate  (cytosol)
   Genes: glmM

105. Glutamate racemase, EC 5.1.1.3
   D-Glutamate ⇌ L-Glutamate  (cytosol)
   Genes: CCNA_03817

106. Murein D,D-carboxypeptidase (murein5px4p) (periplasm), EC 3.4.16.4
   H2O + Two disacharide linked murein units, pentapeptide crosslinked tetrapeptide (A2pm->D-ala) (middle of chain) → D-Alanine + Two disacharide linked murein units, tetrapeptide corsslinked tetrapeptide (A2pm->D-ala) (middle of chain)  (extracellular space)
   Genes: crbA

107. Murein D,D-carboxypeptidase (murein5px4px4p) (periplasm), EC 3.4.16.4
   H2O + Three disacharide linked murein units (pentapeptide crosslinked tetrapeptide (A2pm->D-ala) tetrapeptide corsslinked tetrapeptide (A2pm->D-ala)) (middle of chain) → D-Alanine + Three disacharide linked murein units (tetrapeptide crosslinked tetrapeptide (A2pm->D-ala) & tetrapeptide corsslinked tetrapeptide (A2pm->D-ala)) (middle of chain)  (extracellular space)
   Genes: crbA

108. Murein D,D-carboxypeptidase (murein5p5p) (periplasm), EC 3.4.16.4
   H2O + Two linked disacharide pentapeptide murein units (uncrosslinked, middle of chain) → D-Alanine + Two linked disacharide pentapeptide and tetrapeptide murein units (uncrosslinked, middle of chain)  (extracellular space)
   Genes: crbA

109. Murein D,D-carboxypeptidase (murein5p4p) (periplasm), EC 3.4.16.4
   H2O + Two linked disacharide pentapeptide and tetrapeptide murein units (uncrosslinked, middle of chain) → D-Alanine + Two linked disacharide tetrapeptide murein units (uncrosslinked, middle of chain)  (extracellular space)
   Genes: crbA

110. Murein D,D-carboxypeptidase (murein5p3p) (periplasm), EC 3.4.16.4
   H2O + Two linked disacharide pentapeptide and tripeptide murein units (uncrosslinked, middle of chain) → D-Alanine + Two linked disacharide tetrapeptide and tripeptide murein units (uncrosslinked, middle of chain)  (extracellular space)
   Genes: crbA

111. Myo-inositol 1-phosphatase, EC 3.1.3.25
   H2O + 1D-myo-Inositol 1-phosphate → Myo-Inositol + Phosphate  (cytosol)
   Genes: CCNA_00310 or CCNA_02335 or CCNA_03378

112. DTDP-4-dehydrorhamnose reductase, EC 1.1.1.133
   DTDP-4-dehydro-6-deoxy-L-mannose + H+ + NADPH → DTDP-L-rhamnose + NADP+  (cytosol)
   Genes: CCNA_01198 or CCNA_03730

113. Undecaprenyl-diphosphatase
   H2O + Undecaprenyl diphosphate → H+ + Phosphate + Undecaprenyl phosphate  (cytosol)
   Genes: CCNA_03719

114. Undecaprenyl phosphate 4-amino-4-deoxy L-arabinose synthase
   Undecaprenyl phosphate + Uridine 5''-diphospho-{beta}-4-deoxy-4-amino-L-arabinose → Undecaprenyl phosphate-4-amino-4-deoxy-L-arabinose + UDP  (cytosol)
   Genes: CCNA_00502

115. GDP-mannose phyrophosphatase, EC 3.6.1.21
   GDP-D-mannose + H2O → GMP + 2 H+ + D-Mannose 1-phosphate  (cytosol)
   Genes: CCNA_03645

116. Mannose-1-phosphate guanylyltransferase (GDP), EC 2.7.7.22
   GDP + H+ + D-Mannose 1-phosphate → GDP-D-mannose + Phosphate  (cytosol)
   Genes: CCNA_03733

Genes: CCNA_01989, CCNA_03836, CCNA_01345, CCNA_01747, CCNA_01885, CCNA_02422, CCNA_02738, CCNA_03172, CCNA_01432, CCNA_01509, CCNA_01750, CCNA_03835, CCNA_01807, CCNA_01749, CCNA_02626, CCNA_01641, fabI, CCNA_03764, CCNA_00190, CCNA_00192, CCNA_01017, CCNA_01210, CCNA_02389, murU, CCNA_03752, CCNA_03645, glmS, CCNA_00453, CCNA_00569, CCNA_03817, CCNA_03733, crbA, CCNA_00310, CCNA_02335, CCNA_03378, CCNA_02640, glmM, CCNA_01198, CCNA_03730, CCNA_02642, CCNA_02435, murG, murD, CCNA_02629, CCNA_02628, CCNA_03719, CCNA_02464, CCNA_03921, CCNA_02641, CCNA_00502